Chlorocyclohexane and chlorobenzene degradation in Hoylesella enoeca
Subsystem of 76123.5 (emmamglass/PATHGENN), a genome-scale metabolic model of Hoylesella enoeca. It holds 9 reactions and 4 genes.
The model file names no subsystems; reactions are grouped by the subsystem or pathway that their identifiers have in BiGG, VMH, KEGG or MetaCyc, so a group may be only a fragment of its pathway.
The model names genes by KEGG entries, such as dia:Dtpsy_1592. These are probably homologs, not this organism's own genes.

reaction | equation | compartment | EC | gene rule | PMID
rxn20040_c: 1,3,4,6-Tetrachloro-1,4-cyclohexadiene chlorohydrolase | 1,3,4,6-Tetrachloro-1,4-cyclohexadiene + H2O <=> H+ + Cl- + 2,4,5-Trichloro-2,5-cyclohexadiene-1-ol | cytosol | 3.8.1.5 | dia:Dtpsy_1592 | -
rxn20041_c: LINB2-RXN | 2,4,5-Trichloro-2,5-cyclohexadiene-1-ol + H2O <=> Cl- + 2,5-Dichloro-2,5-cyclohexadiene-1,4-diol + H+ | cytosol | 3.8.1.5 | dia:Dtpsy_1592 | -
rxn07484_c: beta-hexachlorocyclohexane halidohydrolase | beta-BHC + H2O <=> beta-2,3,4,5,6-Pentachlorocyclohexanol + H+ + Cl- | cytosol | 3.8.1.5 | dia:Dtpsy_1592 | -
rxn07485_c: beta-2,3,4,5,6-Pentachlorocyclohexanol halidohydrolase | H2O + beta-2,3,4,5,6-Pentachlorocyclohexanol <=> beta-2,3,5,6-Tetrachloro-1,4-cyclohexanediol + H+ + Cl- | cytosol | 3.8.1.5 | dia:Dtpsy_1592 | -
rxn38509_c: 4-carboxymethylenebut-2-en-4-olide lactonohydrolase | trans-4-Carboxymethylenebut-2-en-4-olide + H2O <=> Maleylacetate + H+ | cytosol | 3.1.1.45 | llu:AKJ09_01258 or sand:H3309_06315 or thc:TCCBUS3UF1_17280 | -
rxn38059_c: 4-Carboxymethylenebut-2-en-4-olide lactonohydrolase | 4-Carboxymethylenebut-2-en-4-olide + H2O <=> H+ + Maleylacetate | cytosol | 3.1.1.45 | llu:AKJ09_01258 or sand:H3309_06315 or thc:TCCBUS3UF1_17280 | -
rxn04650_c: 4-carboxymethylenebut-2-en-4-olide lactonohydrolase | 2,5-Dichloro-carboxymethylenebut-2-en-4-olide + H2O => 2,5-Dichloro-4-oxohex-2-enedioate + H+ | cytosol | 3.1.1.45 | llu:AKJ09_01258 or sand:H3309_06315 or thc:TCCBUS3UF1_17280 | -
rxn15998_c: 2,3,5-trichlorodienelactone lactonohydrolase | 2,3,5-Trichlorodienelactone + H2O => 2,3,5-Trichloromaleylacetate + H+ | cytosol | 3.1.1.45 | llu:AKJ09_01258 or sand:H3309_06315 or thc:TCCBUS3UF1_17280 | -
rxn03800_c: Protoanemonin lactonohydrolase | Protoanemonin + H2O <=> cis-Acetylacrylate + H+ | cytosol | 3.1.1.45 | llu:AKJ09_01258 or sand:H3309_06315 or thc:TCCBUS3UF1_17280 | -